AGORA2 Veillonella sp oral taxon 780 str F0422: Lipopolysaccharide biosynthesis
Organism: Veillonella sp oral taxon 780 str F0422
30 reactions and 12 genes.

reaction | equation | compartment | EC | gene rule | PMID
3-deoxy-D-manno-octulosonic-acid 8-phosphate synthease, reversible | D-Arabinose 5-phosphate + H2O + Phosphoenolpyruvate <-> 3-Deoxy-D-manno-octulosonate 8-phosphate + phosphate | cytosol | 2.5.1.55 | HMPREF9200_RS04920 | -
3-deoxy-manno-octulosonate-8-phosphatase | H2O + 3-Deoxy-D-manno-octulosonate 8-phosphate -> 3-Deoxy-D-manno-2-octulosonate + phosphate | cytosol | 3.1.3.45 | HMPREF9200_RS04930 | -
3-deoxy-manno-octulosonate cytidylyltransferase | CTP + 3-Deoxy-D-manno-2-octulosonate -> CMP-3-deoxy-D-manno-octulosonate + Diphosphate | cytosol | 2.7.7.38 | HMPREF9200_RS04915 | -
3-deoxy-D-manno-octulosonic acid transferase | CMP-3-deoxy-D-manno-octulosonate + KDO-lipid IV(A) <-> CMP + H+ + KDO(2)-lipid IV(A) | cytosol | 2.4.99.13 | - | -
Endotoxin Synthesis (lauroyl transferase) | Dodecanoyl-ACP (n-C12:0ACP) + KDO(2)-lipid IV(A) -> acyl carrier protein + KDO(2)-lipid IV(A) with laurate | cytosol | 2.3.1.- | HMPREF9200_RS04870 | -
Endotoxin Synthesis (myristoyl transferase) | KDO(2)-lipid IV(A) with laurate + Myristoyl-ACP (n-C14:0ACP) -> acyl carrier protein + KDO(2)-lipid (A) | cytosol | 2.3.1.- | - | -
heptosyltransferase I (LPS core synthesis) | ADP-L-glycero-D-manno-heptose + KDO(2)-lipid (A) -> ADP + H+ + heptosyl-kdo2-lipidA | cytosol | 2.4.1.- | HMPREF9200_RS06525 | -
heptosyltransferase II (LPS core synthesis) | ADP-L-glycero-D-manno-heptose + heptosyl-kdo2-lipidA -> ADP + H+ + heptosyl-heptosyl-kdo2-lipidA | cytosol | 2.4.1.- | HMPREF9200_RS06520 | -
LPS heptose kinase I (LPS core synthesis) | ATP + heptosyl-heptosyl-kdo2-lipidA -> ADP + H+ + phospho-heptosyl-heptosyl-kdo2-lipidA | cytosol | 2.7.1.166 | - | -
heptosyltransferase III (LPS core synthesis) | ADP-L-glycero-D-manno-heptose + phospho-heptosyl-heptosyl-kdo2-lipidA -> ADP + H+ + heptosyl-phospho-heptosyl-heptosyl-kdo2-lipidA | cytosol | 2.4.1.- | - | -
LPS heptose kinase II (LPS core synthesis) | ATP + heptosyl-phospho-heptosyl-heptosyl-kdo2-lipidA -> ADP + H+ + phospho-heptosyl-phospho-heptosyl-heptosyl-kdo2-lipidA | cytosol | 2.7.1.167 | - | -
3-deoxy-D-manno-octulosonic acid transferase III (LPS core biosynthesis) | CMP-3-deoxy-D-manno-octulosonate + phospho-heptosyl-phospho-heptosyl-heptosyl-kdo2-lipidA -> CMP + H+ + kdo-phospho-heptosyl-phospho-heptosyl-heptosyl-kdo2-lipidA | cytosol | 2.4.99.12 | - | -
rhamnosyltransferase I (LPS core biosynthesis) | dTDP-L-rhamnose + kdo-phospho-heptosyl-phospho-heptosyl-heptosyl-kdo2-lipidA -> dTDP + H+ + inner core oligosaccharide lipid A (E coli) | cytosol | 2.4.1.- | - | -
glucosyltransferase I (LPS core synthesis) | inner core oligosaccharide lipid A (E coli) + UDPglucose -> glucosyl-inner core oligosaccharide lipid A + H+ + UDP | cytosol | 2.4.1.- | - | -
galactosyltransferase I (LPS core synthesis) | glucosyl-inner core oligosaccharide lipid A + UDPglucose -> galactosyl-glucosyl-inner core oligosaccharide lipid A + H+ + UDP | cytosol | 2.4.1.- | - | -
glucosyltransferase II (LPS core synthesis) | galactosyl-glucosyl-inner core oligosaccharide lipid A + UDPglucose -> glucosyl-galactosyl-glucosyl-inner core oligosaccharide lipid A + H+ + UDP | cytosol | 2.4.1.- | - | -
glucosyltransferase III (LPS core synthesis) | glucosyl-galactosyl-glucosyl-inner core oligosaccharide lipid A + UDPglucose -> glucosyl-glucosyl-galactosyl-glucosyl-inner core oligosaccharide lipid A + H+ + UDP | cytosol | 2.4.1.- | - | -
heptosyltransferase IV (LPS core synthesis) | ADP-L-glycero-D-manno-heptose + glucosyl-glucosyl-galactosyl-glucosyl-inner core oligosaccharide lipid A -> ADP + core oligosaccharide lipid A + H+ | cytosol | 2.4.1.56 | - | -
3-deoxy-D-manno-octulosonic acid transferase | CMP-3-deoxy-D-manno-octulosonate + 2,3,23-Tetrakis(beta-hydroxymyristoyl)-D-glucosaminyl-1,6-beta-D-glucosamine 1,4-bisphosphate -> CMP + H+ + KDO-lipid IV(A) | cytosol | 2.4.99.12 | - | -
sedoheptulose 7-phosphate isomerase (reversible) | Sedoheptulose 7-phosphate <-> D-Glycero-D-manno-heptose 7-phosphate | cytosol | 5.3.1.- | - | -
D-glycero-D-manno-heptose 7-phosphate kinase | ATP + D-Glycero-D-manno-heptose 7-phosphate -> ADP + D-Glycero-D-manno-heptose 1,7-bisphosphate + H+ | cytosol | 2.7.1.167, 2.7.7.70 | - | -
D-glycero-D-manno-heptose 1,7-bisphosphate phosphatase | D-Glycero-D-manno-heptose 1,7-bisphosphate + H2O -> D-Glycero-D-manno-heptose 1-phosphate + phosphate | cytosol | 3.1.3.82, 3.1.3.83 | HMPREF9200_RS01560 | -
D-glycero-D-manno-hepose 1-phosphate adenyltransferase | ATP + D-Glycero-D-manno-heptose 1-phosphate + H+ -> ADP-D-glycero-D-manno-heptose + Diphosphate | cytosol | 2.7.1.167, 2.7.7.70 | - | -
ADP-D-glycero-D-manno-heptose epimerase | ADP-D-glycero-D-manno-heptose -> ADP-L-glycero-D-manno-heptose | cytosol | 5.1.3.20 | HMPREF9200_RS01555 | -
dTDP-4-dehydrorhamnose reductase, reversible | dTDP-4-dehydro-6-deoxy-L-mannose(2-) + H+ + NADPH <-> dTDP-L-rhamnose + NADP+ | cytosol | 1.1.1.133 | - | -
UDP-3-O-acetylglucosamine deacetylase | H2O + UDP-3-O-(3-hydroxytetradecanoyl)-N-acetylglucosamine -> Acetate + UDP-3-O-(3-hydroxytetradecanoyl)-D-glucosamine | cytosol | 3.5.1.108 | HMPREF9200_RS04875 | -
UDP-3-O-(3-hydroxymyristoyl)glucosamine acyltransferase | (R)-3-Hydroxytetradecanoyl-[acyl-carrier protein] + UDP-3-O-(3-hydroxytetradecanoyl)-D-glucosamine -> acyl carrier protein + H+ + UDP-2,3-bis(3-hydroxytetradecanoyl)glucosamine | cytosol | 2.3.1.191 | HMPREF9200_RS04865 | -
Lipid A disaccaride synthase | 2,3-Bis(3-hydroxytetradecanoyl)-beta-D-glucosaminyl 1-phosphate + UDP-2,3-bis(3-hydroxytetradecanoyl)glucosamine -> H+ + Lipid A Disaccharide + UDP | cytosol | 2.4.1.182 | HMPREF9200_RS04895 | -
Tetraacyldisaccharide 4kinase | ATP + Lipid A Disaccharide -> ADP + H+ + 2,3,23-Tetrakis(beta-hydroxymyristoyl)-D-glucosaminyl-1,6-beta-D-glucosamine 1,4-bisphosphate | cytosol | 2.7.1.130 | HMPREF9200_RS04910 | -
UDP-sugar hydrolase | H2O + UDP-2,3-bis(3-hydroxytetradecanoyl)glucosamine -> 2 H+ + 2,3-Bis(3-hydroxytetradecanoyl)-beta-D-glucosaminyl 1-phosphate + UMP | cytosol | 3.6.1.45 | - | -

Genes: HMPREF9200_RS01555, HMPREF9200_RS04870, HMPREF9200_RS01560, HMPREF9200_RS06525, HMPREF9200_RS06520, HMPREF9200_RS04915, HMPREF9200_RS04930, HMPREF9200_RS04920, HMPREF9200_RS04895, HMPREF9200_RS04910, HMPREF9200_RS04865, HMPREF9200_RS04875